One subsystem of 1122921.3 (emmamglass/ProbioticsAndWomensHealth), a genome-scale metabolic model of Paenibacillus massiliensis 2301065 = DSM 16942: 12 reactions and 18 genes.
The model file names no subsystems; reactions are grouped by the subsystem or pathway that their identifiers have in BiGG, VMH, KEGG or MetaCyc, so a group may be only a fragment of its pathway.
Identifiers like ecle:ECNIH2_14770 are KEGG genes, often of other species, which seem to stand in for this genome's matching genes.

- Succinate + Q ⇌ QH2 + Fumarate in the cytosol. Complex_II (EC 1.3.5.1), encoded by ecle:ECNIH2_14770 or caba:SBC2_75270 or pkb:B4V02_04995 or paea:R70723_27070 or kpm:KPHS_24560 or bcr:BCAH187_A0764 or paef:R50345_02005 or ppm:PPSC2_20320.
- L-Malate ⇌ H2O + Fumarate in the cytosol. Fumarate Hydratase (EC 4.2.1.2), encoded by ppm:PPSC2_13130.
- NAD + L-Malate ⇌ NADH + Oxaloacetate + H+ in the cytosol. Malate Dehydrogenase (Nad) (EC 1.1.1.299, 1.1.1.37), encoded by pxl:BS614_13535.
- H2O + Acetyl-CoA + Oxaloacetate → CoA + H+ + Citrate in the cytosol. Citrate Synthase (EC 2.3.3.1, 2.3.3.16, 2.3.3.3), encoded by ppq:PPSQR21_016740.
- Citrate ⇌ H2O + cis-Aconitate in the cytosol. Aconitate Hydratase (EC 4.2.1.3, 4.2.1.4), encoded by hyf:DTO96_101282 or ppoy:RE92_07990.
- H2O + cis-Aconitate ⇌ Isocitrate in the cytosol. Aconitate Hydratase, Cytoplasmic, Putative / Citrate Hydro-Lyase/Aconitase, Putative (EC 4.2.1.3), encoded by hyf:DTO96_101282 or ppoy:RE92_07990.
- NADP + Isocitrate ⇌ NADPH + H+ + Oxalosuccinate in the cytosol. Isocitrate:Nadp+ Oxidoreductase (EC 1.1.1.42), encoded by gym:GYMC10_4927.
- Oxalosuccinate + H+ → CO2 + 2-Oxoglutarate in the cytosol. IDH (ambiguous) (EC 1.1.1.42, 4.1.1.-), encoded by gym:GYMC10_4927.
- 2-Oxoglutarate + TPP + H+ → 3-Carboxy-1-hydroxypropyl-ThPP + CO2 in the cytosol. 2-Oxoglutarate Dehydrogenase E1 Component, Putative / Oxoglutarate Decarboxylase, Putative / Alpha-Ketoglutaric Dehydrogenase, Putative (EC 1.2.4.2), encoded by pkb:B4V02_17905.
- 3-Carboxy-1-hydroxypropyl-ThPP + Enzyme N6-(lipoyl)lysine ⇌ TPP + S-Succinyldihydrolipoamide-E in the cytosol. 2-oxoglutarate dehydrogenase E1 component, putative / oxoglutarate decarboxylase, putative / alpha-ketoglutaric dehydrogenase, putative (EC 1.2.4.2), encoded by pkb:B4V02_17905.
- Dihydrolipoamide-E + Succinyl-CoA ⇌ S-Succinyldihydrolipoamide-E + CoA in the cytosol. 2-oxoacid dehydrogenase family protein (EC 2.3.1.61), encoded by ppy:PPE_01350.
- ATP + CoA + Succinate ⇌ ADP + Phosphate + Succinyl-CoA in the cytosol. Succinate Thiokinase (EC 6.2.1.5), encoded by ppeo:ABE82_10080 or ppm:PPSC2_09810.

Genes: hyf:DTO96_101282, ppoy:RE92_07990, ppy:PPE_01350, ecle:ECNIH2_14770, caba:SBC2_75270, pkb:B4V02_04995, paea:R70723_27070, kpm:KPHS_24560, bcr:BCAH187_A0764, paef:R50345_02005, ppm:PPSC2_20320, pxl:BS614_13535, gym:GYMC10_4927, pkb:B4V02_17905, ppeo:ABE82_10080, ppm:PPSC2_09810, ppm:PPSC2_13130, ppq:PPSQR21_016740

Subsystem: Citrate cycle (TCA cycle)